Vitamin B12 metabolism in Salmonella enterica subsp enterica serovar Enteritidis str 607307 6
Subsystem of AGORA2 Salmonella enterica subsp enterica serovar Enteritidis str 607307 6, a genome-scale metabolic model of Salmonella enterica subsp enterica serovar Enteritidis str 607307 6, version 2.01. It holds 36 reactions and 28 genes.

1. Cobinamide adenyltransferase, EC 2.5.1.17
   ATP + Cobinamide + H+ <-> Adenosyl cobinamide + triphosphate(5-)  (cytosol)
   Genes: SEEE3076_RS34535

2. Adenosyl cobinamide kinase, EC 2.7.1.156
   Adenosyl cobinamide + ATP -> Adenosyl cobinamide phosphate + ADP + H+  (cytosol)
   Genes: SEEE3076_RS27585

3. Adenosyl cobinamide phosphate guanyltransferase, EC 2.7.1.156
   Adenosyl cobinamide phosphate + GTP + H+ -> Adenosine-GDP-cobinamide + Diphosphate  (cytosol)
   Genes: 891413.3.700_35.peg

4. Adenosylcobalamin 5-phosphate synthase, EC 3.1.3.73
   Adenosine-GDP-cobinamide + N1-(alpha-D-ribosyl)-5,6-dimethylbenzimidazole -> Adenosylcobalamin + GMP + H+  (cytosol)
   Genes: 891413.3.699_37.peg

5. Adenosyl cobinamide kinase (GTP), EC 2.7.1.156
   Adenosyl cobinamide + GTP -> Adenosyl cobinamide phosphate + GDP + H+  (cytosol)
   Genes: SEEE3076_RS27585

6. NADH cobIIalamin oxidoreductase, EC 1.16.1.4
   2 Cob(I)alamin + H+ + NAD+ <-> 2 Cob(II)alamin + NADH  (cytosol)
   Genes: SEEE3076_RS27755

7. precorrin-3B C17-methyltransferase, EC 2.1.1.131
   S-Adenosyl-L-methionine + cobalt-precorrin 3 -> S-Adenosyl-L-homocysteine + cobalt-precorrin 4  (cytosol)
   Genes: 891413.3.709_9.peg or 891413.3.710_9.peg

8. S adenosyl L methionine precorrin 1 C methyltransferase
   S-Adenosyl-L-methionine + Precorrin 1 <-> S-Adenosyl-L-homocysteine + dihydrosirohydrochlorin  (cytosol)
   Genes: SEEE3076_RS33275

9. S adenosyl L methionine uroporphyrinogen III C methyltransferase
   S-Adenosyl-L-methionine + Uroporphyrinogen III <-> S-Adenosyl-L-homocysteine + H+ + Precorrin 1  (cytosol)
   Genes: SEEE3076_RS33275

10. precorrin-2 C20-methyltransferase, EC 2.1.1.130
   S-Adenosyl-L-methionine + dihydrosirohydrochlorin -> S-Adenosyl-L-homocysteine + H+ + Precorrin 3 A  (cytosol)
   Genes: 891413.3.706.peg

11. sirohydrochlorin dehydrogenase (NAD), EC 1.3.1.76, 2.1.1.107
   dihydrosirohydrochlorin + NAD+ -> H+ + NADH + sirohydrochlorin  (cytosol)
   Genes: 891413.3.1924_1_2.peg or 891413.3.1924_1_2.peg

12. sirohydrochlorin cobaltochelatase, irreversible, EC 4.99.1.3
   Co2+ + sirohydrochlorin -> cobalt-precorrin 2 + H+  (cytosol)
   Genes: 891413.3.707_3.peg

13. sirohydrochlorin ferrochelatase, EC 2.1.1.107, 1.3.1.76, 4.99.1.4
   Fe2+ + sirohydrochlorin -> 3 H+ + Siroheme  (cytosol)
   Genes: SEEE3076_RS33275 or SEEE3076_RS27620

14. precorrin-4 C11-methyltransferase, EC 2.1.1.133
   S-Adenosyl-L-methionine + cobalt-precorrin 4 -> S-Adenosyl-L-homocysteine + cobalt-precorrin 5 + H+  (cytosol)

15. precorrin-5 C1-methyltransferase, EC 2.1.1.-
   S-Adenosyl-L-methionine + cobalt-precorrin 5 + H2O -> Acetaldehyde + S-Adenosyl-L-homocysteine + cobalt-precorrin 6 + H+  (cytosol)

16. precorrin-6A reductase, EC 1.3.1.54
   cobalt-precorrin 6 + H+ + NADPH -> cobalt-dihydro-precorrin 6 + NADP+  (cytosol)
   Genes: 891413.3.708_15.peg

17. precorrin-6Y C5,15-methyltransferase (decarboxylating), EC 2.1.1.132
   2 S-Adenosyl-L-methionine + cobalt-dihydro-precorrin 6 -> 2 S-Adenosyl-L-homocysteine + CO2 + cobalt-precorrin 8 + H+  (cytosol)
   Genes: 891413.3.713_21.peg

18. precorrin-8X methylmutase, EC 5.4.1.2
   cobalt-precorrin 8 <-> Cobyrinate  (cytosol)
   Genes: 891413.3.715_24.peg

19. Cob(II)yrinate a,c-diamide synthase (glutamine-hydrolysing), EC 6.3.1.-
   2 ATP + Cobyrinate + 2 L-glutamine + H2O -> 2 ADP + Cob(II)yrinate a,c diamide + 2 L-glutamate + H+ + Diphosphate  (cytosol)
   Genes: 891413.3.717_27.peg

20. cob(II)yrinic acid a,c-diamide reductase, EC 1.16.8.1
   2 Cob(II)yrinate a,c diamide + NADH -> 2 Cob(I)yrinate a,c diamide + H+ + NAD+  (cytosol)

21. cob(I)yrinic acid a,c-diamide adenosyltransferase, EC 2.5.1.17
   ATP + Cob(I)yrinate a,c diamide + H+ -> Adenosyl cobyrinate diamide + triphosphate(5-)  (cytosol)
   Genes: 891413.3.2191_31.peg or 891413.3.732_31.peg

22. adenosylcobyric acid synthase (glutamine-hydrolysing), EC 6.3.5.10
   Adenosyl cobyrinate diamide + 4 ATP + 4 L-glutamine + 4 H2O -> adenosyl-cobyric acid + 4 ADP + 4 L-glutamate + 4 H+ + 4 phosphate  (cytosol)
   Genes: 891413.3.701.peg

23. adenosylcobinamide-phosphate synthase, EC 6.3.1.10
   adenosyl-cobyric acid + 1-Aminopropan-2-ol + ATP -> Adenosyl cobinamide + ADP + H+ + phosphate  (cytosol)
   Genes: 891413.3.2761.peg or 891413.3.700_35.peg

24. adenosylcobinamide-phosphate synthase, EC 6.3.1.10
   adenosyl-cobyric acid + D-1-Aminopropan-2-ol O-phosphate + ATP -> Adenosyl cobinamide phosphate + ADP + H+ + phosphate  (cytosol)
   Genes: 891413.3.716_33.peg

25. Precorrin-5 C1-methyltransferase, step 2
   S-Adenosyl-L-methionine + Cobalt-precorrin-5b -> S-Adenosyl-L-homocysteine + cobalt-precorrin 6  (cytosol)
   Genes: 891413.3.714_13.peg

26. Oxygen Independent coproporphyrinogen-III oxidase, EC 1.3.99.22
   2 S-Adenosyl-L-methionine + Coproporphyrinogen III -> 2 CO2 + 2 5-Deoxyadenosine + 2 L-methionine + Protoporphyrinogen IX  (cytosol)
   Genes: SEEE3076_RS32975

27. protoporphyrinogen oxidase (anaerobic), EC 1.3.3.4
   3 Fumarate + Protoporphyrinogen IX -> Protoporphyrin + 3 Succinate  (cytosol)
   Genes: SEEE3076_RS27325

28. L threonine kinase, EC 2.7.1.177
   ATP + L-threonine -> ADP + H+ + L-Threonine O-3-phosphate  (cytosol)

29. threonine-phosphate decarboxylase, EC 4.1.1.81
   H+ + L-Threonine O-3-phosphate -> D-1-Aminopropan-2-ol O-phosphate + CO2  (cytosol)
   Genes: 891413.3.1333.peg

30. precorrin-3B C17-methyltransferase, EC 2.1.1.131
   S-Adenosyl-L-methionine + Precorrin 3B -> S-Adenosyl-L-homocysteine + 3 H+ + Precorrin 4  (cytosol)
   Genes: 891413.3.709_9.peg or 891413.3.710_9.peg

31. precorrin-4 C11-methyltransferase, EC 2.1.1.133
   S-Adenosyl-L-methionine + Precorrin 4 -> S-Adenosyl-L-homocysteine + H+ + Precorrin 5  (cytosol)
   Genes: 891413.3.711.peg

32. precorrin-6A reductase, EC 1.3.1.54
   H+ + NADPH + Precorrin 6A -> NADP+ + Precorrin 6B  (cytosol)
   Genes: 891413.3.708_15.peg

33. precorrin-6Y C5,15-methyltransferase (decarboxylating), EC 2.1.1.132
   2 S-Adenosyl-L-methionine + Precorrin 6B -> 2 S-Adenosyl-L-homocysteine + CO2 + 2 H+ + Precorrin 8  (cytosol)
   Genes: 891413.3.712_17.peg

34. precorrin-8X methylmutase, EC 5.4.1.2
   H+ + Precorrin 8 -> Hydrogenobyrinate  (cytosol)
   Genes: 891413.3.715_24.peg

35. Hydrogenobyrinate  <=> Hydrogenobyrinate a,c diamide, EC 6.3.5.9, 6.3.5.11
   2 ATP + 2 L-glutamine + H2O + Hydrogenobyrinate -> 2 ADP + 2 L-glutamate + H+ + Hydrogenobyrinate a,c diamide + Diphosphate  (cytosol)
   Genes: 891413.3.717_27.peg

36. alpha-ribazole 5-phosphate phosphatase, EC 3.1.3.-
   N1-(5-Phospho-alpha-D-ribosyl)-5,6-dimethylbenzimidazole + H2O -> phosphate + N1-(alpha-D-ribosyl)-5,6-dimethylbenzimidazole  (cytosol)
   Genes: SEEE3076_RS30550

Genes: 891413.3.700_35.peg, 891413.3.2761.peg, 891413.3.716_33.peg, 891413.3.701.peg, SEEE3076_RS27585, 891413.3.699_37.peg, SEEE3076_RS34535, SEEE3076_RS27755, 891413.3.709_9.peg, 891413.3.710_9.peg, 891413.3.714_13.peg, 891413.3.713_21.peg, 891413.3.708_15.peg, 891413.3.715_24.peg, SEEE3076_RS32975, 891413.3.2191_31.peg, 891413.3.732_31.peg, 891413.3.717_27.peg, SEEE3076_RS33275, 891413.3.711.peg, 891413.3.706.peg, 891413.3.712_17.peg, SEEE3076_RS27325, SEEE3076_RS30550, 891413.3.707_3.peg, 891413.3.1924_1_2.peg, SEEE3076_RS27620, 891413.3.1333.peg